cytokinin biosynthesis in an organism or community that the file does not name
Subsystem of Model Exported from COBRA Toolbox (emilpaulitz/PCM), a genome-scale metabolic model of an organism or community that the file does not name. It holds 8 reactions and 1 gene.

- Adenosine 5-monophosphate + 2 H+, proton + Dimethylallyl_diphosphate → Diphosphate, Pyrophosphate + N6-Prenyladenosine 5'-phosphate in the chloroplast. 2-isopentenyl-diphosphate:AMP delta2-isopentenyltransferase (EC 2.5.1.27), no gene assigned.
- O2, oxygen + H+, proton + [Reduced NADPH---hemoprotein reductase] + N6-Prenyladenosine 5'-phosphate → H2O, water + [Oxidized NADPH---hemoprotein reductase] + trans-Zeatin riboside monophosphate in the chloroplast. isopentenyladenosine-5'-monophosphate,NADPH---hemoprotein reductase:oxygen oxidoreductase (trans-zeatin-riboside-monophosphate-forming) (EC 1.14.13.-), no gene assigned.
- H2O, water + [Oxidized NADPH---hemoprotein reductase] + trans-Zeatin riboside monophosphate → O2, oxygen + H+, proton + [Reduced NADPH---hemoprotein reductase] + N6-Prenyladenosine 5'-phosphate in the chloroplast. isopentenyladenosine-5'-monophosphate,NADPH---hemoprotein reductase:oxygen oxidoreductase (trans-zeatin-riboside-monophosphate-forming) (reversible) (EC 1.14.13.-), no gene assigned.
- Adenosine 5-triphosphate + 4 H+, proton + Dimethylallyl_diphosphate → Diphosphate, Pyrophosphate + N6-Prenyladenosine 5'-triphosphate in the chloroplast. dimethylallyl-diphosphate:ATP dimethylallyltransferase (EC 2.5.1.112), encoded by ATYo_0_1G33350.
- Adenosine 5-diphosphate + 3 H+, proton + Dimethylallyl_diphosphate → Diphosphate, Pyrophosphate + N6-Prenyladenosine 5'-diphosphate in the chloroplast. dimethylallyl-diphosphate:ADP dimethylallyltransferase (EC 2.5.1.112), encoded by ATYo_0_1G33350.
- Orthophosphate + 2 H+, proton + trans-Zeatin riboside → H2O, water + trans-Zeatin riboside monophosphate in the chloroplast. trans-Zeatin riboside monophosphate dephosphorylation (reversible), no gene assigned.
- H2O, water + trans-Zeatin riboside monophosphate → Orthophosphate + 2 H+, proton + trans-Zeatin riboside in the chloroplast. trans-Zeatin riboside monophosphate dephosphorylation, no gene assigned.
- trans-Zeatin riboside [chloroplast] → trans-Zeatin riboside [cytosol]. trans-zeatin riboside transporter, precursor for zeatin/cytokininin production, no gene assigned.